Citrate cycle (TCA cycle) in Aster yellows witches'-broom phytoplasma (strain AYWB)
Subsystem of Path2Models BMID000000140978, a genome-scale metabolic model of Aster yellows witches'-broom phytoplasma (strain AYWB). It holds 9 reactions and 4 genes.
The model assigns no subsystems; reactions are grouped by the KEGG pathway of their KEGG reaction, so a group may be only a fragment of its pathway. Arrows are two-way because the pipeline did not curate directions.

reaction | equation | compartment | EC | gene rule | PMID
MNXR59103_i: pyruvate:thiamin diphosphate acetaldehydetransferase (decarboxylating) | H(+) + H(+) + pyruvate + Thiamine diphosphate <=> CO(2) + 2-Hydroxyethyl-ThPP | intracellular | 1.2.4.1, 2.2.1.6, 4.1.1.1 | AYWB_136 or AYWB_137 or AYWB_138 or AYWB_139 | -
MNXR59470_i: R03270 | H(+) + [Dihydrolipoyllysine-residue acetyltransferase] S-acetyldihydrolipoyllysine + Thiamine diphosphate <=> 2-Hydroxyethyl-ThPP + Enzyme N6-(lipoyl)lysine | intracellular | 1.2.4.1 | AYWB_136 or AYWB_137 or AYWB_138 or AYWB_139 | -
MNXR60456_i: enzyme N6-(dihydrolipoyl)lysine:NAD+ oxidoreductase | H(+) + NADH(2-) + Enzyme N6-(lipoyl)lysine <=> dihydrolipoylprotein + NAD(+) | intracellular | 1.8.1.4 | AYWB_139 or AYWB_136 or AYWB_137 or AYWB_138 | -
MNXR15075_i: acetyl-CoA:enzyme N6-(dihydrolipoyl)lysine S-acetyltransferase | dihydrolipoylprotein + acetyl-CoA(4-) <=> CoA + [Dihydrolipoyllysine-residue acetyltransferase] S-acetyldihydrolipoyllysine | intracellular | 2.3.1.12 | AYWB_138 or AYWB_136 or AYWB_137 or AYWB_139 | -
MNXR15076_i: succinyl-CoA:enzyme N6-(dihydrolipoyl)lysine S-succinyltransferase | dihydrolipoylprotein + succinyl-CoA(5-) <=> CoA + [Dihydrolipoyllysine-residue succinyltransferase] S-succinyldihydrolipoyllysine | intracellular | 2.3.1.61 | AYWB_139 | -
MNXR59473_i: R03316 | [Dihydrolipoyllysine-residue succinyltransferase] S-succinyldihydrolipoyllysine + Thiamine diphosphate <=> 3-Carboxy-1-hydroxypropyl-ThPP + Enzyme N6-(lipoyl)lysine | intracellular | 1.2.4.2 | AYWB_139 | -
MNXR59171_i: R00621 | 2 H(+) + 2-oxoglutarate + Thiamine diphosphate <=> CO(2) + 3-Carboxy-1-hydroxypropyl-ThPP | intracellular | 1.2.4.2 | AYWB_139 | -
MNXR56605_i: pyruvate:ferredoxin 2-oxidoreductase (CoA-acetylating) | H(+) + CO(2) + reduced ferredoxin + acetyl-CoA(4-) <=> CoA + oxidized ferredoxin + pyruvate | intracellular | 1.2.7.-, 1.2.7.1 | AYWB_136 or AYWB_137 or AYWB_138 or AYWB_139 | -
MNXR3972_i: 2-oxoglutarate:ferredoxin oxidoreductase (decarboxylating) | 2 H(+) + CO(2) + 2 reduced ferredoxin + succinyl-CoA(5-) <=> CoA + 2 oxidized ferredoxin + 2-oxoglutarate | intracellular | 1.2.7.3 | AYWB_139 | -

Genes: AYWB_136, AYWB_137, AYWB_138, AYWB_139